dTDP-3-acetamido-3,6-dideoxy-alpha-D-glucose biosynthesis in Oribacterium sinus F0268
Subsystem of Generated by homology with MetaCyc database (JunGeng/Microbiota-D3), a genome-scale metabolic model of Oribacterium sinus F0268. It holds 3 reactions and 3 genes.

- alpha-D-glucopyranose 1-phosphate + H+ + dTTP => dTDP-alpha-D-glucose + diphosphate in the system. glucose-1-phosphate thymidylyltransferase;dTDP-glucose pyrophosphorylase (EC 2.7.7.24), encoded by WP_007155813.1. Rhea 15228; KEGG R02328.
- dTDP-alpha-D-glucose => dTDP-4-dehydro-6-deoxy-alpha-D-glucopyranose + H2O in the system. dTDP-glucose 4,6-dehydratase;dTDP-D-glucose 4,6-dehydratase;dTDP-glucose-4,6-dehydratase (EC 4.2.1.46), encoded by WP_007155814.1. Rhea 17221; KEGG R06513.
- dTDP-4-dehydro-6-deoxy-alpha-D-glucopyranose => dTDP-3-dehydro-6-deoxy-alpha-D-glucopyranose in the system. TDP-4-oxo-6-deoxy-alpha-D-glucose-3,4-oxoisomerase (EC 5.3.2.4), encoded by WP_040649048.1. Rhea 31842.